AGORA2 Lactobacillus ruminis ATCC 27782: Nucleotide sugar metabolism
Organism: Lactobacillus ruminis ATCC 27782
5 reactions and 6 genes.
Reactions are grouped by the subsystem they have in other AGORA2 strains.

- CDP-3,6-dideoxy-D-glucose <-> CDP-3,6-dideoxy-D-mannose in the cytoplasm. CDP-3,6-dideoxy-D-glucose 2-epimerase, encoded by wecB [LRC_RS03600] or wecB [WP_014073195.1].
- dTTP + D-Glucose 1-phosphate + H+ -> dTDP-glucose(2-) + Diphosphate in the cytoplasm. Glucose-1-Phosphate Thymidylyltransferase (EC 2.7.7.24), encoded by rfbA [WP_014072726.1] or rfbA [LRC_RS00580].
- dTDP-glucose(2-) -> dTDP-4-dehydro-6-deoxy-alpha-D-glucose(2-) + H2O in the cytoplasm. DTDPglucose 4, 6-Dehydratase (EC 4.2.1.46), encoded by rfbB [LRC_RS00585] or rfbB [WP_014072727.1] or LRC_RS00775.
- ADP + H+ + alpha-D-Ribose 5-phosphate <-> ADPribose + phosphate in the cytoplasm. ADP:D-ribose-5-phosphate adenylyltransferase, encoded by LRC_RS08125.
- ATP + alpha-D-Ribose 5-phosphate <-> ADP + H+ + D-Ribose 1,5-bisphosphate in the cytoplasm. ATP:D-ribose-5-phosphate 1-phosphotransferase, encoded by LRC_RS07115 or LRC_RS07115 [WP_039121705.1].

Genes: wecB, rfbA, LRC_RS08125, LRC_RS07115, rfbB, LRC_RS00775